# De Novo Triacylglycerol Biosynthesis TG(22:0/15:0/21:0) (PW160165)

Organism: Bos taurus
Category: Metabolic
Propagated by homology from PW027468

## Description
A triglyceride (TG, triacylglycerol, TAG, or triacylglyceride) is an ester derived from glycerol and three fatty acids. Triglycerides are the main constituents of body fat in humans and other animals, as well as vegetable fat. They are also present in the blood to enable the bidirectional transference of adipose fat and blood glucose from the liver, and are a major component of human skin oils. (Wikipedia) De novo biosynthesis of triglycerides is also known as the phosphatidic acid pathway, and it is mainly associated with the liver and adipose tissue. All membrane-localized enzymes are coloured dark green in the image. First, dihydroxyacetone phosphate (or glycerone phosphate) from glycolysis is used by the cytosolic enzyme glycerol-3-phosphate dehydrogenase [NAD(+)] to synthesize sn-glycerol 3-phosphate. Second, the mitochondrial outer membrane enzyme glycerol-3-phosphate acyltransferase esterifies an acyl-group to the sn-1 position of sn-glycerol 3-phosphate to form 1-acyl-sn-glycerol 3-phosphate (lysophosphatidic acid or LPA). The next three steps are localized to the endoplasmic reticulum membrane. The enzyme 1-acyl-sn-glycerol-3-phosphate acyltransferase converts LPA into phosphatidic acid (1,2-diacyl-sn-glycerol 3-phosphate) by esterifying an acyl-group to the sn-2 position of the glycerol backbone. Next, magnesium-dependent phosphatidate phosphatase catalyzes the conversion of phosphatidic acid into diacylglycerol. Last, the enzyme diacylglycerol O-acyltransferase synthesizes triacylglycerol from diacylglycerol and a fatty acyl-CoA.

## Reactions among these elements
1. Dihydroxyacetone phosphate + NADH => Glycerol 3-phosphate + NAD; catalysed by Glycerol-3-phosphate dehydrogenase [NAD(+)], cytoplasmic (GPD1)
2. Docosanoyl-CoA + Glycerol 3-phosphate => Coenzyme A + LysoPA(22:0/0:0); catalysed by Glycerol-3-phosphate acyltransferase (GNPAT)
3. LysoPA(22:0/0:0) + Pentadecanoyl-CoA => Coenzyme A + PA(22:0/15:0); catalysed by 1-Acyl-sn-glycerol-3-phosphate acyltransferase (AGPAT1)
4. PA(22:0/15:0) + Water => DG(22:0/15:0/0:0) + Phosphate; catalysed by Phosphatidate phosphatase
5. DG(22:0/15:0/0:0) + Heneicosanoyl-CoA => TG(22:0/15:0/21:0) + Coenzyme A; catalysed by Diacylglycerol O-acyltransferase

## Proteins
Glycerol-3-phosphate dehydrogenase [NAD(+)], cytoplasmic (GPD1, Q5EA88)

## Metabolites
Coenzyme A; DG(22:0/15:0/0:0); Dihydroxyacetone phosphate; Docosanoyl-CoA; Glycerol 3-phosphate; Heneicosanoyl-CoA; Hydrogen Ion; LysoPA(22:0/0:0); NAD; NADH; PA(22:0/15:0); Pentadecanoyl-CoA; Phosphate; TG(22:0/15:0/21:0); Water